Cardiolipin Biosynthesis CL(i-12:0/i-12:0/i-15:0/17:0) (SMP0554521)

Organism: Bos taurus
Category: Metabolite Pathway / Metabolic
Propagated by homology from SMP0376397

Reactions among these elements
1. Dihydroxyacetone phosphate + NADH => Glycerol 3-phosphate + NAD; catalyst: Glycerol-3-phosphate dehydrogenase [NAD(+)], cytoplasmic (GPD1)
2. Isododecanoyl-CoA + Glycerol 3-phosphate => Coenzyme A + LysoPA(i-12:0/0:0); catalyst: Glycerol-3-phosphate acyltransferase
3. LysoPA(i-12:0/0:0) + Isododecanoyl-CoA => PA(i-12:0/i-12:0) + Coenzyme A; catalyst: 1-Acyl-sn-glycerol-3-phosphate acyltransferase epsilon
4. Cytidine triphosphate + PA(i-12:0/i-12:0) => Pyrophosphate + CDP-DG(i-12:0/i-12:0); catalyst: Phosphatidate cytidylyltransferase 2
5. CDP-DG(i-12:0/i-12:0) + Glycerol 3-phosphate => PGP(i-12:0/i-12:0) + Cytidine monophosphate; catalyst: CDP-diacylglycerol--glycerol-3-phosphate 3-phosphatidyltransferase, mitochondrial

Proteins
Glycerol-3-phosphate dehydrogenase [NAD(+)], cytoplasmic (GPD1, Q5EA88); Glycerol-3-phosphate dehydrogenase [NAD(+)], cytoplasmic (GPD1, Q2HJE6); Phosphatidate cytidylyltransferase 2 (CDS2, A0JNC1); CDP-diacylglycerol--glycerol-3-phosphate 3-phosphatidyltransferase, mitochondrial (PGS1, Q2KJ28); Glycerol-3-phosphate acyltransferase; 1-Acyl-sn-glycerol-3-phosphate acyltransferase epsilon; Phosphatidylglycerophosphatase and protein-tyrosine phosphatase 1; Cardiolipin synthase

Genes in the diagram
GPAM, AGPAT4, PTPMT1, CRLS1

Metabolites
CDP-DG(i-12:0/i-12:0); Coenzyme A; Cytidine monophosphate; Cytidine triphosphate; Dihydroxyacetone phosphate; Glycerol 3-phosphate; Hydrogen Ion; Isododecanoyl-CoA; LysoPA(i-12:0/0:0); NAD; NADH; PA(i-12:0/i-12:0); PG(16:0/16:0); PGP(i-12:0/i-12:0); Phosphate; Pyrophosphate; Water

Summary
Cardiolipin (CL) is an important component of the inner mitochondrial membrane where it constitutes about 20% of the total lipid composition. It is essential for the optimal function of numerous enzymes that are involved in mitochondrial energy metabolism (Wikipedia). Cardiolipin biosynthesis occurs mainly in the mitochondria, but there also exists an alternative synthesis route for CDP-diacylglycerol that takes place in the endoplasmic reticulum. This second route may supplement this pathway. All membrane-localized enzymes are coloured dark green in the image. First, dihydroxyacetone phosphate (or glycerone phosphate) from glycolysis is used by the cytosolic enzyme glycerol-3-phosphate dehydrogenase [NAD(+)] to synthesize sn-glycerol 3-phosphate. Second, the mitochondrial outer membrane enzyme glycerol-3-phosphate acyltransferase esterifies an acyl-group to the sn-1 position of sn-glycerol 3-phosphate to form 1-acyl-sn-glycerol 3-phosphate (lysophosphatidic acid or LPA). Third, the enzyme 1-acyl-sn-glycerol-3-phosphate acyltransferase converts LPA into phosphatidic acid (PA or 1,2-diacyl-sn-glycerol 3-phosphate) by esterifying an acyl-group to the sn-2 position of the glycerol backbone. PA is then transferred to the inner mitochondrial membrane to continue cardiolipin synthesis. Fourth, magnesium-dependent phosphatidate cytidylyltransferase catalyzes the conversion of PA into CDP-diacylglycerol. Fifth, CDP-diacylglycerol--glycerol-3-phosphate 3-phosphatidyltransferase synthesizes phosphatidylglycerophosphate (PGP). Sixth, phosphatidylglycerophosphatase and protein-tyrosine phosphatase dephosphorylates PGP to form phosphatidylglycerol (PG). Last, cardiolipin synthase catalyzes the synthesis of cardiolipin by transferring a phosphatidyl group from a second CDP-diacylglycerol to PG. It requires a divalent metal cation cofactor.

References
PMID 16305752, PMID 16276094, PMID 19393038